Ascorbate and aldarate metabolism in Escherichia coli P0304816 3
Subsystem of AGORA2 Escherichia coli P0304816 3, a genome-scale metabolic model of Escherichia coli P0304816 3, version 2.01. It holds 6 reactions and 4 genes.

1. L-ascorbate 6-phosphate lactonase (ASCBPL), EC 3.1.1.-
   L-ascorbate-6-phosphate + Water -> 3-keto-L-gulonate-6-phosphate + proton  (cytosol)
   Genes: ECP03048163_RS22970

2. galactarate dehydratase (GALCTD), EC 4.2.1.42
   D-Galactarate -> 5-Dehydro-4-deoxy-D-glucarate + Water  (cytosol)
   Genes: ECP03048163_RS17380

3. 5-dehydro-4-deoxyglucarate aldolase (GLCRAL), EC 4.1.2.20
   5-Dehydro-4-deoxy-D-glucarate -> 2-Hydroxy-3-oxopropanoate + Pyruvate  (cytosol)
   Genes: ECP03048163_RS17370

4. 2-dehydro-3-deoxyglucarate aldolase (EC 4.1.2.20) (2DH3DGLCA)
   2-Hydroxy-3-oxopropanoate + Pyruvate <-> 2-Dehydro-3-deoxy-D-glucarate  (cytosol)
   Genes: ECP03048163_RS17370

5. glucarate dehydratase (GLCRD), EC 4.2.1.40
   D-glucarate(2-) -> 5-Dehydro-4-deoxy-D-glucarate + Water  (cytosol)
   Genes: ECP03048163_RS15145

6. D-glucarate hydro-lyase (GLCRHL), EC 4.2.1.40
   D-glucarate(2-) -> 2-Dehydro-3-deoxy-D-glucarate + Water  (cytosol)
   Genes: ECP03048163_RS15145